One subsystem of NT5032 (franciscozorrilla/melanie_screen_GEMs), a genome-scale metabolic model of an organism or community that the file does not name: 3 reactions and 3 genes.
The model file names no subsystems; reactions are grouped by the subsystem or pathway that their identifiers have in BiGG, VMH, KEGG or MetaCyc, so a group may be only a fragment of its pathway.

1. Malic enzyme (NAD), EC 1.1.1.39
   L-Malate + NAD+ → CO2 + NADH + Pyruvate  (cytosol)
   Genes: NZ_CP075979_1_1298

2. Inorganic diphosphatase, EC 3.6.1.1
   H2O + Diphosphate → H+ + 2 Phosphate  (cytosol)
   Genes: NZ_CP075979_1_1843 or NZ_CP075979_1_2242

3. Inorganic triphosphatase, EC 3.6.1.25
   H2O + Inorganic triphosphate → H+ + Phosphate + Diphosphate  (cytosol)
   Genes: NZ_CP075979_1_1843

Subsystem: Anaplerotic Reactions